One subsystem of SRR9275038.asm1 (Gibbons-Lab/2021_microbiome_course_data), a genome-scale metabolic model of an organism or community that the file does not name: 44 reactions and 27 genes.
The model file names no subsystems; reactions are grouped by the subsystem or pathway that their identifiers have in BiGG, VMH, KEGG or MetaCyc, so a group may be only a fragment of its pathway.

1. L arabinitol transport via passive diffusion
   L Arabinitol [extracellular space] <-> L Arabinitol [cytosol]

2. 4 aminobutyrate reversible transport in via proton symport
   4-Aminobutanoate [extracellular space] + H+ [extracellular space] -> 4-Aminobutanoate [cytosol] + H+ [cytosol]
   Genes: k141_46_79

3. Acetaldehyde reversible transport
   Acetaldehyde [extracellular space] <-> Acetaldehyde [cytosol]
   Genes: none (spontaneous)

4. N-acetyl-D-mannosamine transport via PTS
   N-Acetyl-D-mannosamine [extracellular space] + Phosphoenolpyruvate [cytosol] -> N-Acetyl-D-mannosamine 6-phosphate [cytosol] + Pyruvate [cytosol]
   Genes: k141_40_6

5. N-acetylneuraminate proton symport
   N-Acetylneuraminate [extracellular space] + H+ [extracellular space] -> N-Acetylneuraminate [cytosol] + H+ [cytosol]
   Genes: k141_45_39

6. 2 oxoglutarate reversible transport via symport
   2-Oxoglutarate [extracellular space] + H+ [extracellular space] -> 2-Oxoglutarate [cytosol] + H+ [cytosol]
   Genes: k141_51_92 or k141_61_60

7. L alanine reversible transport via proton symport
   L-Alanine [extracellular space] + H+ [extracellular space] -> L-Alanine [cytosol] + H+ [cytosol]
   Genes: k141_51_122

8. Alanine-Sodium symporter
   L-Alanine [extracellular space] + Sodium [extracellular space] -> L-Alanine [cytosol] + Sodium [cytosol]
   Genes: k141_51_122 or k141_61_237 or k141_61_42

9. L arganine reversible transport via proton symport
   L-Arginine [extracellular space] + H+ [extracellular space] -> L-Arginine [cytosol] + H+ [cytosol]
   Genes: k141_46_79 or k141_61_237

10. ARGtiDF
   L-Arginine [extracellular space] <-> L-Arginine [cytosol]
   Genes: k141_61_237 or k141_61_42

11. Benzoate transport (diffusion)
   Benzoate [extracellular space] <-> Benzoate [cytosol]
   Genes: none (spontaneous)

12. CO2 transporter via diffusion
   CO2 [extracellular space] <-> CO2 [cytosol]
   Genes: none (spontaneous)

13. Deoxycytidine transport in via proton symport
   Deoxycytidine [extracellular space] + H+ [extracellular space] -> Deoxycytidine [cytosol] + H+ [cytosol]

14. Deoxyribose transport via ABC system
   ATP [cytosol] + Deoxyribose [extracellular space] + H2O [cytosol] -> ADP [cytosol] + Deoxyribose [cytosol] + H+ [cytosol] + Phosphate [cytosol]
   Genes: k141_35_84

15. Ethanolamine transport via diffusion  extracellular
   Ethanolamine [extracellular space] <-> Ethanolamine [cytosol]

16. Iron  II  transport
   Fe2+ [extracellular space] -> Fe2+ [cytosol]
   Genes: k141_34_88 or k141_57_64

17. Glycoaldehydye reversible transport
   Glycolaldehyde [extracellular space] <-> Glycolaldehyde [cytosol]

18. Glyceraldehyde facilitated diffusion
   D-Glyceraldehyde [extracellular space] <-> D-Glyceraldehyde [cytosol]
   Genes: k141_46_32

19. Glycolate transport via diffusion
   Glycolate [extracellular space] <-> Glycolate [cytosol]

20. Glycerol transport via channel
   Glycerol [cytosol] <-> Glycerol [extracellular space]
   Genes: k141_46_32

21. Glycine reversible transport via proton symport
   Glycine [extracellular space] + H+ [extracellular space] -> Glycine [cytosol] + H+ [cytosol]
   Genes: k141_51_109 or k141_51_122

22. Guanine reversible transport via proton symport
   Guanine [extracellular space] + H+ [extracellular space] -> Guanine [cytosol] + H+ [cytosol]
   Genes: k141_61_28

23. H2O transport via diffusion
   H2O [extracellular space] <-> H2O [cytosol]
   Genes: k141_46_32 (can also be spontaneous)

24. Hypoxanthine reversible transport via proton symport
   H+ [extracellular space] + Hypoxanthine [extracellular space] -> H+ [cytosol] + Hypoxanthine [cytosol]
   Genes: k141_61_28

25. Potassium reversible transport  via proton symport
   H+ [extracellular space] + Potassium [extracellular space] -> H+ [cytosol] + Potassium [cytosol]
   Genes: k141_57_134 or k141_57_135

26. L lysine reversible transport via proton symport
   H+ [extracellular space] + L-Lysine [extracellular space] -> H+ [cytosol] + L-Lysine [cytosol]
   Genes: k141_46_79

27. LYStiDF
   L-Lysine [extracellular space] <-> L-Lysine [cytosol]
   Genes: k141_46_79 or k141_61_237 or k141_61_42

28. Maltotetraose transport via ABC system, EC 3.6.3
   ATP [cytosol] + H2O [cytosol] + Maltotetraose [extracellular space] -> ADP [cytosol] + H+ [cytosol] + Maltotetraose [cytosol] + Phosphate [cytosol]
   Genes: k141_41_49 and k141_41_50

29. Maltose transport in via proton symport
   H+ [extracellular space] + Maltose [extracellular space] -> H+ [cytosol] + Maltose [cytosol]
   Genes: k141_45_39

30. D mannose transport in via proton symport
   H+ [extracellular space] + D-Mannose [extracellular space] -> H+ [cytosol] + D-Mannose [cytosol]
   Genes: k141_41_17 or k141_43_33 or k141_45_39

31. Sodium proton antiporter  HNA is 11
   H+ [extracellular space] + Sodium [cytosol] -> H+ [cytosol] + Sodium [extracellular space]
   Genes: k141_34_62 or k141_45_11 or k141_51_111

32. Ammonia reversible transport
   Ammonium [extracellular space] <-> Ammonium [cytosol]
   Genes: k141_51_151

33. Octadecenoate  n C181  transport in via uniport
   Octadecenoate (n-C18:1) [extracellular space] <-> Octadecenoate (n-C18:1) [cytosol]

34. Heme transport
   Protoheme [extracellular space] <-> Protoheme [cytosol]

35. L proline reversible transport via proton symport
   H+ [extracellular space] + L-Proline [extracellular space] -> H+ [cytosol] + L-Proline [cytosol]
   Genes: k141_51_109 or k141_51_35

36. Na+/Proline-L symporter
   Sodium [extracellular space] + L-Proline [extracellular space] -> Sodium [cytosol] + L-Proline [cytosol]
   Genes: k141_51_35

37. Spermidine transport in via proton antiport
   H+ [extracellular space] + Spermidine [cytosol] -> H+ [cytosol] + Spermidine [extracellular space]

38. Sucrose transport in via proton symport
   H+ [extracellular space] + Sucrose [extracellular space] -> H+ [cytosol] + Sucrose [cytosol]
   Genes: k141_45_39

39. Uracil transport via facilated diffusion
   Uracil [extracellular space] <-> Uracil [cytosol]
   Genes: k141_17_35

40. Urea transport via facilitate diffusion
   Urea [extracellular space] <-> Urea [cytosol]
   Genes: k141_46_32

41. D xylose reversible transport
   D-Xylose [extracellular space] <-> D-Xylose [cytosol]
   Genes: k141_38_8 or k141_43_33

42. Ornithine transport via diffusion
   Ornithine [extracellular space] <-> Ornithine [cytosol]
   Genes: k141_61_237 or k141_61_42

43. Putrescine/ornithine antiporter
   Ornithine [cytosol] + Putrescine [extracellular space] <-> Ornithine [extracellular space] + Putrescine [cytosol]
   Genes: k141_61_42

44. Orntithine reversible transport in via proton symport
   H+ [extracellular space] + Ornithine [extracellular space] -> H+ [cytosol] + Ornithine [cytosol]
   Genes: k141_46_79

Genes: k141_46_79, k141_40_6, k141_45_39, k141_51_92, k141_61_60, k141_51_122, k141_61_237, k141_61_42, k141_35_84, k141_34_88, k141_57_64, k141_46_32, k141_51_109, k141_61_28, k141_57_134, k141_57_135, k141_41_49, k141_41_50, k141_41_17, k141_43_33, k141_34_62, k141_45_11, k141_51_111, k141_51_151, k141_51_35, k141_17_35, k141_38_8

Subsystem: Transport, extracellular